The Consensus Genome-Scale Metabolic Model of Yeast (hongzhonglu/digital_cell_course): Galactose metabolism
Organism: Saccharomyces cerevisiae S288C
5 reactions and 2 genes.

- D-glucose 1-phosphate + H+ + UTP <-> diphosphate + UDP-D-glucose in the cytoplasm. UTP-glucose-1-phosphate uridylyltransferase (EC 2.7.7.9), encoded by YHL012W or UGP1 [YKL035W]. PMID 7588797. MetaNetX ID curated (PR #220)
- ATP + D-tagatose -> ADP + H+ + D-tagatofuranose 6-phosphate in the cytoplasm. ATP:D-tagatose 6-phosphotransferase (EC 2.7.1.101), no gene assigned. added after the Biolog update (PR #149); seed:rxn02094;D-tagatose_C Source
- D-tagatofuranose 6-phosphate <-> D-fructose 6-phosphate in the cytoplasm. D-tagatose 6-phosphate 4-epimerase, no gene assigned. added after the Biolog update (PR #149); D-tagatose_C Source
- H2O + stachyose -> D-galactose + raffinose in the cytoplasm. a-galactosidase (stachyose) (EC 3.2.1.22), no gene assigned. metabolites observed in metabolomics data (PR #156)
- sucrose + stachyose -> 2 raffinose in the cytoplasm. stachyose synthase (EC 2.4.1.-), no gene assigned. metabolites observed in metabolomics data (PR #156)

Genes: YHL012W, UGP1